iCTH741 (maranasgroup/iCTH669): Galactose metabolism
Organism: an organism or community that the file does not name
3 reactions and 3 genes.
The model file names no subsystems; reactions are grouped by the subsystem or pathway that their identifiers have in BiGG, VMH, KEGG or MetaCyc, so a group may be only a fragment of its pathway.

- Glucose 1 phosphate c + UTP_c <=> PPi_c + UDP glucose c in the cytosol. UTP-glucose-1-phosphate uridylyltransferase (EC 2.7.7.9), encoded by CLO1313_RS14460_CDS_1.
- D Tagatose 6 phosphate c + UTP_c => H plus c + D Tagatose 1 6 biphosphate c + UDP_c in the cytosol. Phosphofructokinase (tagatose, UTP) (EC 2.7.1.11), encoded by CLO1313_RS05090_CDS_1 or CLO1313_RS09485_CDS_1.
- ITP_c + D Tagatose 6 phosphate c => H plus c + IDP_c + D Tagatose 1 6 biphosphate c in the cytosol. Phosphofructokinase (tagatose, ITP) (EC 2.7.1.11), encoded by CLO1313_RS05090_CDS_1 or CLO1313_RS09485_CDS_1.